One subsystem of Path2Models BMID000000141048, a genome-scale metabolic model of Yersinia pestis (strain Z176003): 4 reactions and 3 genes.
The model assigns no subsystems; reactions are grouped by the KEGG pathway of their KEGG reaction, so a group may be only a fragment of its pathway. Arrows are two-way because the pipeline did not curate directions.

- 4-hydroxycinnamyl alcohol <-> p-hydroxyphenyl lignin in the intracellular. Donor:hydrogen-peroxide oxidoreductase (EC 1.11.1.21, 1.11.1.7), encoded by YPZ3_2922.
- coniferol <-> guaiacyl lignin in the intracellular. Donor:hydrogen-peroxide oxidoreductase (EC 1.11.1.21, 1.11.1.7), encoded by YPZ3_2922.
- sinapyl alcohol <-> syringal lignin in the intracellular. Donor:hydrogen-peroxide oxidoreductase (EC 1.11.1.21, 1.11.1.7), encoded by YPZ3_2922.
- H2O + cis-beta-D-glucosyl-2-hydroxycinnamate <-> cis-2-coumarate + D-glucopyranose in the intracellular. beta-D-Glucosyl-2-coumarinate glucohydrolase (EC 3.2.1.21), encoded by YPZ3_0587 or YPZ3_2512.

Subsystem: Phenylpropanoid biosynthesis